Xylene degradation - Bacillus sp. OxB-1
KEGG pathway baco00622
Organism: Bacillus sp. OxB-1 (Prokaryotes > Bacteria > Bacilli > Bacillus)
Derived from the reference map by orthology, which does not show that the pathway is active here.
Class: Metabolism > Xenobiotics biodegradation and metabolism

## Reactions
  4-Methylbenzyl alcohol => p-Tolualdehyde. 4-Methylbenzyl alcohol + NAD+ <=> p-Tolualdehyde + NADH + H+ (R05282, EC 1.1.1.90). Catalysed by aryl-alcohol dehydrogenase: OXB_0453.
  2-Methylbenzyl alcohol => 2-Methylbenzaldehyde. 2-Methylbenzyl alcohol + NAD+ <=> 2-Methylbenzaldehyde + NADH + H+ (R05348, EC 1.1.1.90). Catalysed by aryl-alcohol dehydrogenase: OXB_0453.
  3-Methylbenzyl alcohol => 3-Methylbenzaldehyde. 3-Methylbenzyl alcohol + NAD+ <=> 3-Methylbenzaldehyde + NADH + H+ (R05347, EC 1.1.1.90). Catalysed by aryl-alcohol dehydrogenase: OXB_0453.
  2-Hydroxy-2,4-pentadienoate => 4-Hydroxy-2-oxopentanoate. 2-Hydroxy-2,4-pentadienoate + H2O <=> 4-Hydroxy-2-oxopentanoate (R02601, EC 4.2.1.80). Catalysed by 2-keto-4-pentenoate hydratase: OXB_2504.
  4-Hydroxy-2-oxopentanoate => Pyruvate + Acetaldehyde. Acetaldehyde + Pyruvate <=> 4-Hydroxy-2-oxopentanoate (R00750, EC 4.1.3.39). Catalysed by 4-hydroxy 2-oxovalerate aldolase: OXB_2503.
  4-Methylcatechol => 2-Hydroxy-5-methyl-cis,cis-muconic semialdehyde. 4-Methylcatechol + Oxygen <=> 2-Hydroxy-5-methyl-cis,cis-muconic semialdehyde (R05295, EC 1.13.11.2). Catalysed by catechol 2,3-dioxygenase: OXB_0861.
  2-Hydroxy-5-methyl-cis,cis-muconic semialdehyde => 2-Hydroxy-5-methyl-cis,cis-muconate. 2-Hydroxy-5-methyl-cis,cis-muconic semialdehyde + NAD+ + H2O <=> 2-Hydroxy-5-methyl-cis,cis-muconate + NADH + H+ (R05353, EC 1.2.1.85). Catalysed by aminomuconate-semialdehyde/2-hydroxymuconate-6-semialdehyde dehydrogenase: OXB_2507.
  2-Hydroxy-5-methyl-cis,cis-muconate <=> 2-Oxo-5-methyl-cis-muconate (R05389, EC 5.3.2.6). Catalysed by 4-oxalocrotonate tautomerase: OXB_1385, OXB_2506.
  2-Oxo-5-methyl-cis-muconate => 2-Hydroxy-cis-hex-2,4-dienoate. 2-Oxo-5-methyl-cis-muconate <=> 2-Hydroxy-cis-hex-2,4-dienoate + CO2 (R05374, EC 4.1.1.77). Catalysed by 2-oxo-3-hexenedioate decarboxylase: OXB_2505.
  2,3-Dihydroxytoluene => 2-Hydroxy-6-keto-2,4-heptadienoate. 2,3-Dihydroxytoluene + Oxygen <=> 2-Hydroxy-6-keto-2,4-heptadienoate (R04089, EC 1.13.11.2). Catalysed by catechol 2,3-dioxygenase: OXB_0861.
